A KEGG organism pathway
Organism: Lactococcus lactis subsp. cremoris UC509.9 (Prokaryotes > Bacteria > Bacilli > Lactococcus)
Projected from a reference pathway through KEGG orthologs, so not all of it need apply to this organism.

## Reaction sequence 1
(1) D-Glucose 1-phosphate => dTDP-glucose. dTTP + D-Glucose 1-phosphate <=> Diphosphate + dTDP-glucose (R02328, EC 2.7.7.24). Catalysed by glucose-1-phosphate thymidylyltransferase: rmlA (uc509_0189).
(2) dTDP-glucose => dTDP-4-oxo-6-deoxy-D-glucose. dTDP-glucose <=> dTDP-4-oxo-6-deoxy-D-glucose + H2O (R06513, EC 4.2.1.46). Catalysed by dTDP-glucose 4,6-dehydratase: rmlB (uc509_0193).
(3) dTDP-4-oxo-6-deoxy-D-glucose <=> dTDP-4-dehydro-beta-L-rhamnose (R06514, EC 5.1.3.13). Catalysed by dTDP-4-dehydrorhamnose 3,5-epimerase: rmlC (uc509_0191).
(4) dTDP-4-dehydro-beta-L-rhamnose => dTDP-L-rhamnose. dTDP-L-rhamnose + NADP+ <=> dTDP-4-dehydro-beta-L-rhamnose + NADPH + H+ (R02777, EC 1.1.1.133). Catalysed by dTDP-4-dehydrorhamnose reductase: rmlD (uc509_0195).

## Reaction sequence 2 (genes listed for only part of it)
(1) Sedoheptulose 7-phosphate <=> D-glycero-alpha-D-manno-Heptose 7-phosphate (R09769, EC 5.3.1.28). Catalysed by D-sedoheptulose 7-phosphate isomerase: gmhA (uc509_2045).
(2) D-glycero-alpha-D-manno-Heptose 7-phosphate => D-glycero-alpha-D-manno-Heptose 1,7-bisphosphate. Reaction R09770. No gene is listed for this step.
(3) D-glycero-alpha-D-manno-Heptose 1,7-bisphosphate => D-glycero-alpha-D-manno-Heptose 1-phosphate. D-glycero-alpha-D-manno-Heptose 1,7-bisphosphate + H2O <=> D-glycero-alpha-D-manno-Heptose 1-phosphate + Orthophosphate (R09771, EC 3.1.3.83). Catalysed by D-glycero-D-manno-heptose 1,7-bisphosphate phosphatase: uc509_2044.
(4) D-glycero-alpha-D-manno-Heptose 1-phosphate => GDP-D-glycero-alpha-D-manno-heptose. Reaction R09772. No gene is listed for this step.

## Further reactions
  Sedoheptulose 7-phosphate <=> D-glycero-beta-D-manno-Heptose 7-phosphate (R05645, EC 5.3.1.28). Catalysed by D-sedoheptulose 7-phosphate isomerase: gmhA.
  D-glycero-beta-D-manno-Heptose 1,7-bisphosphate => D-glycero-beta-D-manno-Heptose 1-phosphate. D-glycero-beta-D-manno-Heptose 1,7-bisphosphate + H2O <=> D-glycero-beta-D-manno-Heptose 1-phosphate + Orthophosphate (R05647, EC 3.1.3.82). Catalysed by D-glycero-D-manno-heptose 1,7-bisphosphate phosphatase: uc509_2044.
  UDP-N-acetyl-alpha-D-glucosamine <=> UDP-N-acetyl-D-mannosamine (R00420, EC 5.1.3.14). Catalysed by UDP-N-acetylglucosamine 2-epimerase (non-hydrolysing): uc509_1272.
  D-Glucose 1-phosphate <=> UDP-glucose. UTP + D-Glucose 1-phosphate <=> Diphosphate + UDP-glucose (R00289, EC 2.7.7.9). Catalysed by UTP--glucose-1-phosphate uridylyltransferase: galU (uc509_1353).
  N-Acetyl-alpha-D-glucosamine 1-phosphate => UDP-N-acetyl-alpha-D-glucosamine. UTP + N-Acetyl-alpha-D-glucosamine 1-phosphate <=> Diphosphate + UDP-N-acetyl-alpha-D-glucosamine (R00416, EC 2.7.7.23). Catalysed by bifunctional UDP-N-acetylglucosamine pyrophosphorylase / glucosamine-1-phosphate N-acetyltransferase: glmU (uc509_1845).

Name of this pathway: O-Antigen nucleotide sugar biosynthesis - Lactococcus lactis subsp. cremoris UC509.9
KEGG pathway lli00541
Class: Metabolism > Glycan biosynthesis and metabolism

## Modules complete in this genome
  dTDP-L-Rha biosynthesis, Glc-1P => dTDP-L-Rha (M00793)
